Lactobacillus murinus DSM 20452 = NBRC 14221 (Tjmoutinho/Lactobacillus): Steroid biosynthesis
Organism: Ligilactobacillus murinus DSM 20452 = NBRC 14221
3 reactions and 1 gene.
The model file names no subsystems; reactions are grouped by the subsystem or pathway that their identifiers have in BiGG, VMH, KEGG or MetaCyc, so a group may be only a fragment of its pathway.

1. rxn07312 (rxn07312_c), EC 2.1.1.41
   S-Adenosyl-L-methionine + Cycloartenol <-> S-Adenosyl-homocysteine + H+ + 24-Methylenecycloartanol  (cytosol)
   Genes: 1423772_._3_._peg_._1442

2. S-Adenosyl-L-methionine:zymosterol C-methyltransferase (rxn03063_c), EC 2.1.1.41
   S-Adenosyl-L-methionine + Zymosterol <-> S-Adenosyl-homocysteine + H+ + Fecosterol  (cytosol)
   Genes: 1423772_._3_._peg_._1442

3. (S)-2,3-Epoxysqualene mutase (cyclizing, lanosterol-forming) (rxn02290_c), EC 5.4.99.7
   Lanosterol -> Squalene 2,3-oxide  (cytosol)